A KEGG organism pathway
Organism: Paenacidovorax monticola (Prokaryotes > Bacteria > Betaproteobacteria > Paenacidovorax) (part 2 of 2)
Projected from a reference pathway through KEGG orthologs, so not all of it need apply to this organism.

Further reactions
- trans,trans-Farnesyl diphosphate <=> di-trans,poly-cis-Undecaprenyl diphosphate. trans,trans-Farnesyl diphosphate + 8 Isopentenyl diphosphate <=> di-trans,poly-cis-Undecaprenyl diphosphate + 8 Diphosphate (R06447, EC 2.5.1.31). Catalysed by undecaprenyl diphosphate synthase: uppS (H9L24_07505).
- trans,trans-Farnesyl diphosphate <=> all-trans-Octaprenyl diphosphate. trans,trans-Farnesyl diphosphate + 5 Isopentenyl diphosphate <=> all-trans-Octaprenyl diphosphate + 5 Diphosphate (R09248, EC 2.5.1.90). Catalysed by octaprenyl-diphosphate synthase: H9L24_19975.
- Acyl-carrier protein + Malonyl-CoA <=> Malonyl-[acyl-carrier protein]. Malonyl-CoA + Acyl-carrier protein <=> CoA + Malonyl-[acyl-carrier protein] (R01626, EC 2.3.1.39). Catalysed by [acyl-carrier-protein] S-malonyltransferase: fabD (H9L24_09665).
- Acetyl-CoA <=> Malonyl-CoA. ATP + Acetyl-CoA + HCO3- <=> ADP + Orthophosphate + Malonyl-CoA (R00742, EC 6.4.1.2). Catalysed by acetyl-CoA carboxylase, biotin carboxylase subunit: accC (H9L24_11870); acetyl-CoA carboxylase carboxyl transferase subunit alpha: H9L24_22105; acetyl-CoA carboxylase carboxyl transferase subunit beta: H9L24_09470; acetyl-CoA carboxylase biotin carboxyl carrier protein: H9L24_11875; acetyl-CoA/propionyl-CoA/long-chain acyl-CoA carboxylase, biotin carboxylase, biotin carboxyl carrier protein: H9L24_20580.
- Acetaldehyde <=> Acetate. Acetaldehyde + NAD+ + H2O <=> Acetate + NADH + H+ (R00710, EC 1.2.1.3). Catalysed by aldehyde dehydrogenase (NAD+): H9L24_01380, H9L24_19550; alcohol / (R,R)-butanediol / aldehyde dehydrogenase: H9L24_21755.
- Acetate <=> Acetyl-CoA. ATP + Acetate + CoA <=> AMP + Diphosphate + Acetyl-CoA (R00235, EC 6.2.1.1). Catalysed by acetyl-CoA synthetase: acs (H9L24_00560).
- Propanoyl-CoA + Acetyl-CoA <=> 2-Methylacetoacetyl-CoA. Propanoyl-CoA + Acetyl-CoA <=> CoA + 2-Methylacetoacetyl-CoA (R00927, EC 2.3.1.16). Catalysed by acetyl-CoA acyltransferase: H9L24_03355, H9L24_04610, H9L24_02040, H9L24_12460.
- Acetaldehyde <=> Acetate. Acetaldehyde + NADP+ + H2O <=> Acetate + NADPH + H+ (R00711, EC 1.2.1.-). Catalysed by aldehyde dehydrogenase: H9L24_06425.
- Malonyl-CoA <=> Dodecanoyl-[acyl-carrier protein]. Malonyl-CoA + Acetyl-CoA <=> Dodecanoyl-[acyl-carrier protein] (R11671). Catalysed by 3-oxoacyl-[acyl-carrier protein] reductase: H9L24_07810, H9L24_08320, fabG (H9L24_09660), H9L24_10535, H9L24_11405; enoyl-[acyl-carrier protein] reductase I: fabI (H9L24_01750), fabI (H9L24_17830); [acyl-carrier-protein] S-malonyltransferase: fabD.
- Pyruvate <=> Phosphoenolpyruvate. ATP + Pyruvate + H2O <=> AMP + Phosphoenolpyruvate + Orthophosphate (R00199, EC 2.7.9.2). Catalysed by pyruvate, water dikinase: ppsA (H9L24_08025).
- Pyruvate <=> Phosphoenolpyruvate. ATP + Pyruvate <=> ADP + Phosphoenolpyruvate (R00200, EC 2.7.1.40). Catalysed by pyruvate kinase: pyk (H9L24_16960).
- Pyruvate <=> Acetyl-CoA. Pyruvate + CoA + NAD+ <=> Acetyl-CoA + CO2 + NADH + H+ (R00209, EC 1.2.1.104). Catalysed by pyruvate dehydrogenase E1 component: aceE (H9L24_05150), mdeB (H9L24_08155); dihydrolipoyl dehydrogenase: lpdA; pyruvate dehydrogenase E2 component (dihydrolipoyllysine-residue acetyltransferase): aceF (H9L24_05145).
- Oxaloacetate <=> Phosphoenolpyruvate. GTP + Oxaloacetate <=> GDP + Phosphoenolpyruvate + CO2 (R00431, EC 4.1.1.32). Catalysed by phosphoenolpyruvate carboxykinase (GTP): H9L24_15055.
- Oxaloacetate <=> Phosphoenolpyruvate. ITP + Oxaloacetate <=> IDP + Phosphoenolpyruvate + CO2 (R00726, EC 4.1.1.32). Catalysed by phosphoenolpyruvate carboxykinase (GTP): H9L24_15055.
- (S)-4-Hydroxymandelate <=> 4-Hydroxyphenylglyoxylate. (S)-4-Hydroxymandelate + Oxygen <=> 4-Hydroxyphenylglyoxylate + Hydrogen peroxide (R06633, EC 1.1.3.46). Catalysed by 4-hydroxymandelate oxidase: H9L24_02175.
- L-Tyrosine <=> 3-(4-Hydroxyphenyl)pyruvate. L-Tyrosine + 2-Oxoglutarate <=> 3-(4-Hydroxyphenyl)pyruvate + L-Glutamate (R00734, EC 2.6.1.57, 2.6.1.9). Catalysed by histidinol-phosphate aminotransferase: H9L24_00825, H9L24_03170, H9L24_19785; aromatic-amino-acid transaminase: H9L24_05270.
- Dimethylallyl diphosphate <=> tRNA containing 6-isopentenyladenosine. Dimethylallyl diphosphate + tRNA adenine <=> Diphosphate + tRNA containing 6-isopentenyladenosine (R01122, EC 2.5.1.75). Catalysed by tRNA dimethylallyltransferase: miaA (H9L24_08965).
- Dimethylallyl diphosphate <=> 1-Hydroxy-2-methyl-2-butenyl 4-diphosphate. Dimethylallyl diphosphate + 2 Oxidized ferredoxin + H2O <=> 1-Hydroxy-2-methyl-2-butenyl 4-diphosphate + 2 Reduced ferredoxin + 2 H+ (R08210, EC 1.17.7.4). Catalysed by 4-hydroxy-3-methylbut-2-en-1-yl diphosphate reductase: ispH.
- Menaquinone <=> Menaquinol. Menaquinone + H+ + NADH <=> Menaquinol + NAD+ (R02964, EC 1.6.5.2). Catalysed by NAD(P)H dehydrogenase (quinone): H9L24_15935.
- Isochorismate <=> Salicylate. Isochorismate <=> Salicylate + Pyruvate (R06602, EC 4.2.99.21). Catalysed by isochorismate pyruvate lyase: H9L24_12965.
- Phylloquinol <=> Phylloquinone. Phylloquinone + NADH + H+ <=> Phylloquinol + NAD+ (R03816, EC 1.6.5.2). Catalysed by NAD(P)H dehydrogenase (quinone): H9L24_15935.
- L-Valine <=> 3-Methyl-2-oxobutanoic acid. L-Valine + Pyruvate <=> 3-Methyl-2-oxobutanoic acid + L-Alanine (R01215, EC 2.6.1.66). Catalysed by alanine-synthesizing transaminase: H9L24_09330.
- 2-Oxoglutarate <=> Succinyl-CoA. 2-Oxoglutarate + CoA + NAD+ <=> Succinyl-CoA + CO2 + NADH + H+ (R08549, EC 1.2.1.105). Catalysed by 2-oxoglutarate dehydrogenase E1 component: H9L24_03615; dihydrolipoyl dehydrogenase: lpdA; 2-oxoglutarate dehydrogenase E2 component (dihydrolipoamide succinyltransferase): odhB (H9L24_03620).
- L-Glutamate <=> 2-Oxoglutarate. 2 L-Glutamate + NADP+ <=> L-Glutamine + 2-Oxoglutarate + NADPH + H+ (R00114, EC 1.4.1.13). Catalysed by glutamate synthase (NADPH) large chain: H9L24_19680; glutamate synthase (NADPH) small chain: H9L24_19685.
- L-Glutamate <=> L-Glutamyl 5-phosphate. ATP + L-Glutamate <=> ADP + L-Glutamyl 5-phosphate (R00239, EC 2.7.2.11). Catalysed by glutamate 5-kinase: H9L24_19995.
- N-Acetyl-L-glutamate <=> N-Acetyl-L-glutamate 5-phosphate. ATP + N-Acetyl-L-glutamate <=> ADP + N-Acetyl-L-glutamate 5-phosphate (R02649, EC 2.7.2.8). Catalysed by acetylglutamate kinase: argB (H9L24_18405).
- Uroporphyrinogen I <=> Coproporphyrinogen I. Uroporphyrinogen I <=> Coproporphyrinogen I + 4 CO2 (R04972, EC 4.1.1.37). Catalysed by uroporphyrinogen decarboxylase: H9L24_18480.
- Heme O <=> Heme A. Heme O + H2O + 2 Acceptor <=> Heme A + 2 Reduced acceptor (R07412, EC 1.17.99.9). Catalysed by heme a synthase: H9L24_11290.
- Heme <=> Biliverdin-IX-delta. Heme + 3 Reduced acceptor + 3 Oxygen <=> Biliverdin-IX-delta + CO + Fe2+ + 3 Acceptor + 3 H2O (R11816, EC 1.14.99.58). Catalysed by heme oxygenase (biliverdin-IX-beta and delta-forming): H9L24_06180.
- 3-Phospho-D-glycerate <=> 3-Phospho-D-glyceroyl phosphate. ATP + 3-Phospho-D-glycerate <=> ADP + 3-Phospho-D-glyceroyl phosphate (R01512, EC 2.7.2.3). Catalysed by phosphoglycerate kinase: H9L24_16480.
- 3-Phospho-D-glycerate <=> 3-Phosphonooxypyruvate. 3-Phospho-D-glycerate + NAD+ <=> 3-Phosphonooxypyruvate + NADH + H+ (R01513, EC 1.1.1.95). Catalysed by D-3-phosphoglycerate dehydrogenase / 2-oxoglutarate reductase: H9L24_03955, H9L24_05835, H9L24_17080.
- L-Serine <=> Pyruvate. L-Serine <=> Pyruvate + Ammonia (R00220, EC 4.3.1.17, 4.3.1.19). Catalysed by L-serine dehydratase: H9L24_00430; threonine dehydratase: H9L24_10790, H9L24_15045, H9L24_18655, ilvA (H9L24_19185).
- L-Serine <=> O-Phospho-L-serine. O-Phospho-L-serine + H2O <=> L-Serine + Orthophosphate (R00582, EC 3.1.3.3). Catalysed by phosphoserine phosphatase: serB (H9L24_01070).
- O-Phospho-L-serine <=> 3-Phosphonooxypyruvate. O-Phospho-L-serine + 2-Oxoglutarate <=> 3-Phosphonooxypyruvate + L-Glutamate (R04173, EC 2.6.1.52). Catalysed by phosphoserine aminotransferase: serC (H9L24_06865).
- L-Cystathionine <=> L-Homocysteine. L-Cystathionine + H2O <=> L-Homocysteine + Ammonia + Pyruvate (R01286, EC 4.4.1.13). Catalysed by cysteine-S-conjugate beta-lyase: H9L24_05560.
- L-Homocysteine <=> L-Methionine. 5-Methyltetrahydrofolate + L-Homocysteine <=> Tetrahydrofolate + L-Methionine (R00946, EC 2.1.1.13). Catalysed by 5-methyltetrahydrofolate--homocysteine methyltransferase: metH (H9L24_14820), H9L24_14995.
- 2-Oxo-5-methylthiopentanoic acid <=> Homomethionine. 2-Oxo-5-methylthiopentanoic acid + L-Amino acid <=> Homomethionine + 2-Oxo acid (R08622, EC 2.6.1.-). Catalysed by branched-chain amino acid aminotransferase: H9L24_14355.
- L-Homocysteine <=> L-Methionine. 5-Methyltetrahydropteroyltri-L-glutamate + L-Homocysteine <=> Tetrahydropteroyltri-L-glutamate + L-Methionine (R04405, EC 2.1.1.14). Catalysed by 5-methyltetrahydropteroyltriglutamate--homocysteine methyltransferase: metE (H9L24_04160).
- D-Glycerate <=> 2-Phospho-D-glycerate. D-Glycerate + ATP <=> 2-Phospho-D-glycerate + ADP (R08572, EC 2.7.1.165). Catalysed by glycerate 2-kinase: H9L24_20720.
- 2-Phospho-D-glycerate <=> Phosphoenolpyruvate. 2-Phospho-D-glycerate <=> Phosphoenolpyruvate + H2O (R00658, EC 4.2.1.11). Catalysed by enolase 1/2/3: eno (H9L24_08800).
- 2-Phospho-D-glycerate <=> 3-Phospho-D-glycerate (R01518, EC 5.4.2.11). Catalysed by 2,3-bisphosphoglycerate-dependent phosphoglycerate mutase: gpmA (H9L24_11060); 2,3-bisphosphoglycerate-dependent phosphoglycerate mutase: H9L24_15205, H9L24_17950, H9L24_20235.
- Ammonia <=> L-Glutamine. L-Glutamine + H2O <=> L-Glutamate + Ammonia (R00256, EC 3.5.1.38). Catalysed by glutamin-(asparagin-)ase: H9L24_18175.
- L-Proline <=> (S)-1-Pyrroline-5-carboxylate. L-Proline + NAD+ <=> (S)-1-Pyrroline-5-carboxylate + NADH + H+ (R01248, EC 1.5.1.2). Catalysed by pyrroline-5-carboxylate reductase: H9L24_12810.
- L-Proline <=> (S)-1-Pyrroline-5-carboxylate. L-Proline + NADP+ <=> (S)-1-Pyrroline-5-carboxylate + NADPH + H+ (R01251, EC 1.5.1.2). Catalysed by pyrroline-5-carboxylate reductase: H9L24_12810.
- L-Proline <=> (S)-1-Pyrroline-5-carboxylate. L-Proline + Quinone <=> (S)-1-Pyrroline-5-carboxylate + Hydroquinone (R01253, EC 1.5.5.2). Catalysed by RHH-type transcriptional regulator, proline utilization regulon repressor / proline dehydrogenase / delta 1-pyrroline-5-carboxylate dehydrogenase: putA (H9L24_02115).
- ATP + Glycerol <=> ADP + sn-Glycerol 3-phosphate (R00847, EC 2.7.1.30). Catalysed by glycerol kinase: glpK (H9L24_12805).
- Links D-Glyceraldehyde and D-Glycerate. D-Glyceraldehyde + NAD+ + H2O <=> D-Glycerate + NADH + H+ (R01752, EC 1.2.1.3). Catalysed by aldehyde dehydrogenase (NAD+): H9L24_01380, H9L24_19550.
- CDP-diacylglycerol <=> Phosphatidylserine. CDP-diacylglycerol + L-Serine <=> CMP + Phosphatidylserine (R01800, EC 2.7.8.8). Catalysed by CDP-diacylglycerol---serine O-phosphatidyltransferase: pssA (H9L24_07045), pssA (H9L24_15160).
- Phosphatidate <=> CDP-diacylglycerol. CTP + Phosphatidate <=> Diphosphate + CDP-diacylglycerol (R01799, EC 2.7.7.41). Catalysed by phosphatidate cytidylyltransferase: H9L24_12070.
- Phosphatidate <=> 1-Acyl-sn-glycerol 3-phosphate. Phosphatidate + CoA <=> 1-Acyl-sn-glycerol 3-phosphate + Acyl-CoA (R02241, EC 2.3.1.51). Catalysed by 1-acyl-sn-glycerol-3-phosphate acyltransferase: H9L24_11565, H9L24_18195.
- 1,2-Diacyl-sn-glycerol <=> Phosphatidate. ATP + 1,2-Diacyl-sn-glycerol <=> ADP + Phosphatidate (R02240, EC 2.7.1.107). Catalysed by diacylglycerol kinase (ATP): H9L24_07085.
- Links Triacylglycerol and 1,2-Diacyl-sn-glycerol. Triacylglycerol + CoA <=> 1,2-Diacyl-sn-glycerol + Acyl-CoA (R02251, EC 2.3.1.20). Catalysed by wax synthase / diacylglycerol O-acyltransferase: H9L24_13550.
- Phosphatidylcholine <=> (9Z,12Z,15Z)-Octadecatrienoic acid. Phosphatidylcholine + H2O <=> 1-Acyl-sn-glycero-3-phosphocholine + (9Z,12Z,15Z)-Octadecatrienoic acid (R07859, EC 3.1.1.4). Catalysed by phospholipase A1/A2: H9L24_18440.
- Phosphatidylcholine <=> (9Z,12Z,15Z)-Octadecatrienoic acid. Phosphatidylcholine + H2O <=> 2-Acyl-sn-glycero-3-phosphocholine + (9Z,12Z,15Z)-Octadecatrienoic acid (R07860, EC 3.1.1.32). Catalysed by phospholipase A1/A2: H9L24_18440.
- ADP <=> ATP. ATP + NDP <=> ADP + Nucleoside triphosphate (R00331, EC 2.7.4.6). Catalysed by nucleoside-diphosphate kinase: ndk (H9L24_07895).
- N-Acetyl-L-glutamate 5-semialdehyde <=> N-Acetyl-L-glutamate 5-phosphate. N-Acetyl-L-glutamate 5-semialdehyde + Orthophosphate + NADP+ <=> N-Acetyl-L-glutamate 5-phosphate + NADPH + H+ (R03443, EC 1.2.1.38). Catalysed by N-acetyl-gamma-glutamyl-phosphate reductase: argC (H9L24_06540), argC (H9L24_16725).
- S-Adenosylmethioninamine + Putrescine <=> Spermidine. S-Adenosylmethioninamine + Putrescine <=> 5'-Methylthioadenosine + Spermidine (R01920, EC 2.5.1.16). Catalysed by spermidine synthase: H9L24_16225.
- L-Ornithine <=> L-Proline. L-Ornithine <=> L-Proline + Ammonia (R00671, EC 4.3.1.12). Catalysed by ornithine cyclodeaminase: H9L24_17580.
- sn-Glycerol 3-phosphate <=> Glycerone phosphate. sn-Glycerol 3-phosphate + NAD+ <=> Glycerone phosphate + NADH + H+ (R00842, EC 1.1.1.94). Catalysed by glycerol-3-phosphate dehydrogenase (NAD(P)+): H9L24_11040.
- sn-Glycerol 3-phosphate <=> Glycerone phosphate. sn-Glycerol 3-phosphate + NADP+ <=> Glycerone phosphate + NADPH + H+ (R00844, EC 1.1.1.94). Catalysed by glycerol-3-phosphate dehydrogenase (NAD(P)+): H9L24_11040.
- sn-Glycerol 3-phosphate <=> Glycerone phosphate. sn-Glycerol 3-phosphate + FAD <=> Glycerone phosphate + FADH2 (R00848, EC 1.1.5.3). Catalysed by glycerol-3-phosphate dehydrogenase: H9L24_12765.
- sn-Glycerol 3-phosphate <=> 1-Acyl-sn-glycerol 3-phosphate. Acyl phosphate + sn-Glycerol 3-phosphate <=> 1-Acyl-sn-glycerol 3-phosphate + Orthophosphate (R12241, EC 2.3.1.275). Catalysed by acyl phosphate:glycerol-3-phosphate acyltransferase: plsY (H9L24_02490).
- D-Ribulose 5-phosphate <=> D-Xylulose 5-phosphate (R01529, EC 5.1.3.1). Catalysed by ribulose-phosphate 3-epimerase: rpe (H9L24_13035).
- 2-Polyprenyl-6-methoxy-1,4-benzoquinone <=> 2-Polyprenyl-3-methyl-6-methoxy-1,4-benzoquinone. 2-Polyprenyl-6-methoxy-1,4-benzoquinone + S-Adenosyl-L-methionine <=> 2-Polyprenyl-3-methyl-6-methoxy-1,4-benzoquinone + S-Adenosyl-L-homocysteine (R08774). Catalysed by demethylmenaquinone methyltransferase / 2-methoxy-6-polyprenyl-1,4-benzoquinol methylase: ubiE.
- 2-Polyprenyl-3-methyl-6-methoxy-1,4-benzoquinone <=> 2-Polyprenyl-3-methyl-5-hydroxy-6-methoxy-1,4-benzoquinone. 2-Polyprenyl-3-methyl-6-methoxy-1,4-benzoquinone + Reduced acceptor + Oxygen <=> 2-Polyprenyl-3-methyl-5-hydroxy-6-methoxy-1,4-benzoquinone + Acceptor + H2O (R08775, EC 1.14.13.-). Catalysed by 3-demethoxyubiquinol 3-hydroxylase: coq7.
- D-Fructose 6-phosphate <=> D-Fructose 1,6-bisphosphate. ATP + D-Fructose 6-phosphate <=> ADP + D-Fructose 1,6-bisphosphate (R00756, EC 2.7.1.11). Catalysed by 6-phosphofructokinase 2: H9L24_12860.
- D-Fructose 1,6-bisphosphate <=> Glycerone phosphate + D-Glyceraldehyde 3-phosphate (R01068, EC 4.1.2.13). Catalysed by fructose-bisphosphate aldolase, class II: H9L24_16985.
- D-Glyceraldehyde 3-phosphate <=> Glycerone phosphate (R01015, EC 5.3.1.1). Catalysed by triosephosphate isomerase (TIM): H9L24_09140.
- D-Glyceraldehyde 3-phosphate + D-Fructose 6-phosphate <=> D-Erythrose 4-phosphate + D-Xylulose 5-phosphate. D-Fructose 6-phosphate + D-Glyceraldehyde 3-phosphate <=> D-Erythrose 4-phosphate + D-Xylulose 5-phosphate (R01067, EC 2.2.1.1). Catalysed by transketolase: tkt (H9L24_16900), H9L24_22005, H9L24_22010.
- D-Glyceraldehyde 3-phosphate + Sedoheptulose 7-phosphate <=> D-Xylulose 5-phosphate + D-Ribose 5-phosphate. Sedoheptulose 7-phosphate + D-Glyceraldehyde 3-phosphate <=> D-Ribose 5-phosphate + D-Xylulose 5-phosphate (R01641, EC 2.2.1.1). Catalysed by transketolase: tkt, H9L24_22005, H9L24_22010.
- D-Ribose 5-phosphate <=> 5-Phospho-alpha-D-ribose 1-diphosphate. ATP + D-Ribose 5-phosphate <=> AMP + 5-Phospho-alpha-D-ribose 1-diphosphate (R01049, EC 2.7.6.1). Catalysed by ribose-phosphate pyrophosphokinase: H9L24_20320.
- D-Ribose 5-phosphate <=> D-Ribulose 5-phosphate (R01056, EC 5.3.1.6). Catalysed by ribose 5-phosphate isomerase A: rpiA (H9L24_05180).
- D-Fructose 6-phosphate <=> D-Fructose 1,6-bisphosphate. D-Fructose 1,6-bisphosphate + H2O <=> D-Fructose 6-phosphate + Orthophosphate (R00762, EC 3.1.3.11). Catalysed by fructose-1,6-bisphosphatase I: H9L24_02415.
- L-2-Aminoadipate <=> 2-Oxoadipate. L-2-Aminoadipate + 2-Oxoglutarate <=> 2-Oxoadipate + L-Glutamate (R01939, EC 2.6.1.39). Catalysed by 2-aminoadipate transaminase: H9L24_00925.
- 2-Oxoadipate <=> Glutaryl-CoA. 2-Oxoadipate + CoA + NAD+ <=> Glutaryl-CoA + CO2 + NADH + H+ (R01933, EC 1.2.1.-). Catalysed by dihydrolipoyl dehydrogenase: lpdA; 2-oxoglutarate dehydrogenase E2 component (dihydrolipoamide succinyltransferase): odhB.
- Glutaryl-CoA <=> Crotonoyl-CoA. Glutaryl-CoA + Electron-transferring flavoprotein <=> Crotonoyl-CoA + Reduced electron-transferring flavoprotein + CO2 (R02488, EC 1.3.8.6). Catalysed by glutaryl-CoA dehydrogenase: H9L24_21260.
- Indole <=> L-Tryptophan. L-Serine + Indole <=> L-Tryptophan + H2O (R00674, EC 4.2.1.20). Catalysed by tryptophan synthase alpha chain: H9L24_09465; tryptophan synthase beta chain: trpB.
- S-Adenosyl-L-methionine <=> S-Adenosylmethioninamine. S-Adenosyl-L-methionine + H+ <=> S-Adenosylmethioninamine + CO2 (R00178, EC 4.1.1.50). Catalysed by S-adenosylmethionine decarboxylase: speD (H9L24_16945).
- L-Arginine <=> Urea + L-Ornithine. L-Arginine + H2O <=> L-Ornithine + Urea (R00551, EC 3.5.3.1). Catalysed by arginase: rocF (H9L24_14090).
- L-Arginine <=> Agmatine. L-Arginine <=> Agmatine + CO2 (R00566, EC 4.1.1.19). Catalysed by arginine decarboxylase: H9L24_01740.
- Propanoyl-CoA <=> (S)-Methylmalonyl-CoA. ATP + Propanoyl-CoA + HCO3- <=> ADP + Orthophosphate + (S)-Methylmalonyl-CoA (R01859, EC 6.4.1.3). Catalysed by propionyl-CoA carboxylase alpha subunit: H9L24_04445; acetyl-CoA/propionyl-CoA/long-chain acyl-CoA carboxylase, biotin carboxylase, biotin carboxyl carrier protein: H9L24_20580.
- Prephenate <=> 3-(4-Hydroxyphenyl)pyruvate. Prephenate + NAD+ <=> 3-(4-Hydroxyphenyl)pyruvate + CO2 + NADH + H+ (R01728, EC 1.3.1.12). Catalysed by prephenate dehydrogenase: H9L24_06875.
- Isocitrate <=> Oxalosuccinate. Isocitrate + NADP+ <=> Oxalosuccinate + NADPH + H+ (R01899, EC 1.1.1.42). Catalysed by isocitrate dehydrogenase: icd (H9L24_05365), H9L24_05380.
- Oxalosuccinate <=> 2-Oxoglutarate. Oxalosuccinate <=> 2-Oxoglutarate + CO2 (R00268, EC 1.1.1.42). Catalysed by isocitrate dehydrogenase: icd, H9L24_05380.
- (S)-Malate <=> Fumarate. (S)-Malate <=> Fumarate + H2O (R01082, EC 4.2.1.2). Catalysed by fumarate hydratase, class I: H9L24_00515; fumarate hydratase, class II: fumC (H9L24_00520).
- alpha-D-Glucose 6-phosphate <=> beta-D-Glucose 6-phosphate (R02739, EC 5.3.1.9). Catalysed by glucose-6-phosphate isomerase: pgi (H9L24_19280).
- beta-D-Glucose 6-phosphate <=> D-Glucono-1,5-lactone 6-phosphate. beta-D-Glucose 6-phosphate + NADP+ <=> D-Glucono-1,5-lactone 6-phosphate + NADPH + H+ (R02736, EC 1.1.1.363, 1.1.1.49). Catalysed by glucose-6-phosphate 1-dehydrogenase: zwf (H9L24_19270).
- beta-D-Glucose 6-phosphate <=> D-Glucono-1,5-lactone 6-phosphate. beta-D-Glucose 6-phosphate + NAD+ <=> D-Glucono-1,5-lactone 6-phosphate + NADH + H+ (R10907, EC 1.1.1.363). Catalysed by glucose-6-phosphate 1-dehydrogenase: zwf.
- alpha-D-Glucose 6-phosphate <=> beta-D-Fructose 6-phosphate (R02740, EC 5.3.1.9). Catalysed by glucose-6-phosphate isomerase: pgi.
- alpha-D-Glucose 6-phosphate <=> D-Fructose 6-phosphate (R13199, EC 5.3.1.9). Catalysed by glucose-6-phosphate isomerase: pgi.
- D-Glucono-1,5-lactone <=> D-Gluconic acid. D-Glucono-1,5-lactone + H2O <=> D-Gluconic acid (R01519, EC 3.1.1.17). Catalysed by gluconolactonase: H9L24_05815, H9L24_13245, H9L24_17070.
- D-Gluconic acid <=> 6-Phospho-D-gluconate. ATP + D-Gluconic acid <=> ADP + 6-Phospho-D-gluconate (R01737, EC 2.7.1.12). Catalysed by gluconokinase: H9L24_04825.
- D-Glucose 6-phosphate <=> D-Fructose 6-phosphate (R00771, EC 5.3.1.9). Catalysed by glucose-6-phosphate isomerase: pgi.
- 1D-myo-Inositol 3-phosphate <=> myo-Inositol. 1D-myo-Inositol 3-phosphate + H2O <=> myo-Inositol + Orthophosphate (R01187, EC 3.1.3.25). Catalysed by myo-inositol-1(or 4)-monophosphatase: H9L24_21735.
- L-Homoserine <=> O-Succinyl-L-homoserine. Succinyl-CoA + L-Homoserine <=> CoA + O-Succinyl-L-homoserine (R01777, EC 2.3.1.46). Catalysed by homoserine O-acetyltransferase/O-succinyltransferase: H9L24_15920.
- Succinate <=> Succinyl-CoA. ATP + Succinate + CoA <=> ADP + Orthophosphate + Succinyl-CoA (R00405, EC 6.2.1.5). Catalysed by succinyl-CoA synthetase alpha subunit: H9L24_16715; succinyl-CoA synthetase beta subunit: sucC (H9L24_16720).
- Succinate <=> Fumarate. Quinone + Succinate <=> Hydroquinone + Fumarate (R02164, EC 1.3.5.1). Catalysed by succinate dehydrogenase flavoprotein subunit: H9L24_08580; succinate dehydrogenase iron-sulfur subunit: H9L24_08585; succinate dehydrogenase cytochrome b subunit: sdhC (H9L24_08570); succinate dehydrogenase membrane anchor subunit: sdhD (H9L24_08575).
- Succinate <=> Succinyl-CoA. Succinyl-CoA + Acetate <=> Acetyl-CoA + Succinate (R10343, EC 2.8.3.18). Catalysed by succinyl-CoA:acetate CoA-transferase: H9L24_15235.
- L-Threonine <=> Glycine. L-Threonine <=> Glycine + Acetaldehyde (R00751, EC 4.1.2.48). Catalysed by threonine aldolase: ltaE (H9L24_13740).
- L-Threonine <=> 2-Oxobutanoate. L-Threonine <=> 2-Oxobutanoate + Ammonia (R00996, EC 4.3.1.19). Catalysed by threonine dehydratase: H9L24_10790, H9L24_15045, H9L24_18655, ilvA.
- Penicillin <=> 6-Aminopenicillanate. Penicillin + H2O <=> Carboxylate + 6-Aminopenicillanate (R02170, EC 3.5.1.11). Catalysed by penicillin G amidase: H9L24_02800.
- Aminofructose 6-phosphate <=> Iminoerythrose 4-phosphate. Aminofructose 6-phosphate + D-Ribose 5-phosphate <=> Iminoerythrose 4-phosphate + Sedoheptulose 7-phosphate (R06590, EC 2.2.1.1). Catalysed by transketolase: tkt, H9L24_22005, H9L24_22010.
- AMP <=> ADP. ATP + AMP <=> 2 ADP (R00127, EC 2.7.4.3). Catalysed by adenylate kinase: adk (H9L24_05420).
- IMP <=> 1-(5'-Phosphoribosyl)-5-formamido-4-imidazolecarboxamide. IMP + H2O <=> 1-(5'-Phosphoribosyl)-5-formamido-4-imidazolecarboxamide (R01127, EC 3.5.4.10). Catalysed by phosphoribosylaminoimidazolecarboxamide formyltransferase / IMP cyclohydrolase: purH (H9L24_11655).
- IMP <=> Xanthosine 5'-phosphate. IMP + NAD+ + H2O <=> Xanthosine 5'-phosphate + NADH + H+ (R01130, EC 1.1.1.205). Catalysed by IMP dehydrogenase: guaB (H9L24_01975).
- Xanthosine 5'-phosphate <=> Xanthosine. Xanthosine 5'-phosphate + H2O <=> Xanthosine + Orthophosphate (R02719, EC 3.1.3.5). Catalysed by 5'-nucleotidase: H9L24_07595, H9L24_19095; 5'/3'-nucleotidase: surE (H9L24_07925); 5'-nucleotidase / UDP-sugar diphosphatase: H9L24_19240.
- Xanthosine <=> Xanthine. Xanthosine + Orthophosphate <=> Xanthine + alpha-D-Ribose 1-phosphate (R02297, EC 2.4.2.1). Catalysed by purine/pyrimidine-nucleoside phosphorylase: H9L24_02545.
- L-Asparagine <=> L-Aspartate. L-Asparagine + H2O <=> L-Aspartate + Ammonia (R00485, EC 3.5.1.1, 3.5.1.38). Catalysed by L-asparaginase: H9L24_03970; glutamin-(asparagin-)ase: H9L24_18175.
- Sulfate <=> Adenylyl sulfate. ATP + Sulfate <=> Diphosphate + Adenylyl sulfate (R00529, EC 2.7.7.4). Catalysed by bifunctional enzyme CysN/CysC: cysN (H9L24_19370); sulfate adenylyltransferase subunit 1: H9L24_02975; sulfate adenylyltransferase subunit 2: cysD (H9L24_02980), cysD (H9L24_19375).
- N-Acetylornithine <=> L-Ornithine. N-Acetylornithine + H2O <=> Acetate + L-Ornithine (R00669, EC 3.5.1.16). Catalysed by acetylornithine deacetylase: argE (H9L24_13565).
- Ethanol <=> Acetaldehyde. Ethanol + NAD+ <=> Acetaldehyde + NADH + H+ (R00754, EC 1.1.1.1). Catalysed by S-(hydroxymethyl)glutathione dehydrogenase / alcohol dehydrogenase: H9L24_08605; alcohol / (R,R)-butanediol / aldehyde dehydrogenase: H9L24_21755.
- 5-Phosphoribosylamine <=> 5-Phospho-alpha-D-ribose 1-diphosphate. 5-Phosphoribosylamine + Diphosphate + L-Glutamate <=> L-Glutamine + 5-Phospho-alpha-D-ribose 1-diphosphate + H2O (R01072, EC 2.4.2.14). Catalysed by amidophosphoribosyltransferase: purF (H9L24_02575).
- L-Leucine <=> 4-Methyl-2-oxopentanoate. L-Leucine + 2-Oxoglutarate <=> 4-Methyl-2-oxopentanoate + L-Glutamate (R01090, EC 2.6.1.42). Catalysed by branched-chain amino acid aminotransferase: H9L24_14355.
- Butanoyl-CoA <=> Crotonoyl-CoA. Butanoyl-CoA + FAD <=> FADH2 + Crotonoyl-CoA (R01175, EC 1.3.8.1, 1.3.8.7). Catalysed by butyryl-CoA dehydrogenase: H9L24_03080, H9L24_17315; acyl-CoA dehydrogenase: H9L24_02810, H9L24_14970, H9L24_15005, H9L24_15170, H9L24_18625.
- Apo-[acyl-carrier protein] <=> Acyl-carrier protein. CoA + Apo-[acyl-carrier protein] <=> Adenosine 3',5'-bisphosphate + Acyl-carrier protein (R01625, EC 2.7.8.7). Catalysed by holo-[acyl-carrier protein] synthase: H9L24_09585.
- N-Acetylornithine <=> N-Acetyl-L-glutamate 5-semialdehyde. N-Acetylornithine + 2-Oxoglutarate <=> N-Acetyl-L-glutamate 5-semialdehyde + L-Glutamate (R02283, EC 2.6.1.11). Catalysed by acetylornithine/N-succinyldiaminopimelate aminotransferase: H9L24_21050.
- Long-chain acyl-CoA <=> Long-chain alcohol. Long-chain acyl-CoA + 2 NADPH + 2 H+ <=> Long-chain alcohol + 2 NADP+ + CoA (R10104, EC 1.2.1.84). Catalysed by alcohol-forming fatty acyl-CoA reductase: H9L24_18235.
- Long-chain alcohol <=> Wax ester. Long-chain acyl-CoA + Long-chain alcohol <=> CoA + Wax ester (R13459, EC 2.3.1.75). Catalysed by wax synthase / diacylglycerol O-acyltransferase: H9L24_13550.
- (R,R)-Butane-2,3-diol <=> (R)-Acetoin. (R,R)-Butane-2,3-diol + NAD+ <=> (R)-Acetoin + NADH + H+ (R02946, EC 1.1.1.4). Catalysed by alcohol / (R,R)-butanediol / aldehyde dehydrogenase: H9L24_21755.
- (S)-3-Hydroxybutanoyl-CoA <=> Crotonoyl-CoA. (S)-3-Hydroxybutanoyl-CoA <=> Crotonoyl-CoA + H2O (R03026, EC 4.2.1.17). Catalysed by enoyl-CoA hydratase: H9L24_11750.
- (S)-2-Methylbutanoyl-CoA <=> 2-Methylbut-2-enoyl-CoA. (S)-2-Methylbutanoyl-CoA + Acceptor <=> 2-Methylbut-2-enoyl-CoA + Reduced acceptor (R03172, EC 1.3.8.1, 1.3.8.7). Catalysed by butyryl-CoA dehydrogenase: H9L24_03080, H9L24_17315; acyl-CoA dehydrogenase: H9L24_02810, H9L24_14970, H9L24_15005, H9L24_15170, H9L24_18625.
- 5'-Phosphoribosylglycinamide <=> 5'-Phosphoribosyl-N-formylglycinamide. 10-Formyltetrahydrofolate + 5'-Phosphoribosylglycinamide <=> Tetrahydrofolate + 5'-Phosphoribosyl-N-formylglycinamide (R04325, EC 2.1.2.2). Catalysed by phosphoribosylglycinamide formyltransferase 1: H9L24_10350.
- 5'-Phosphoribosyl-N-formylglycinamide <=> 2-(Formamido)-N1-(5'-phosphoribosyl)acetamidine. ATP + 5'-Phosphoribosyl-N-formylglycinamide + L-Glutamine + H2O <=> ADP + Orthophosphate + 2-(Formamido)-N1-(5'-phosphoribosyl)acetamidine + L-Glutamate (R04463, EC 6.3.5.3). Catalysed by phosphoribosylformylglycinamidine synthase: purL (H9L24_02720).
- 2-(Formamido)-N1-(5'-phosphoribosyl)acetamidine <=> Aminoimidazole ribotide. ATP + 2-(Formamido)-N1-(5'-phosphoribosyl)acetamidine <=> ADP + Orthophosphate + Aminoimidazole ribotide (R04208, EC 6.3.3.1). Catalysed by phosphoribosylformylglycinamidine cyclo-ligase: H9L24_21120.
- Aminoimidazole ribotide <=> 5-Carboxyamino-1-(5-phospho-D-ribosyl)imidazole. ATP + Aminoimidazole ribotide + HCO3- <=> ADP + Orthophosphate + 5-Carboxyamino-1-(5-phospho-D-ribosyl)imidazole (R07404, EC 6.3.4.18). Catalysed by 5-(carboxyamino)imidazole ribonucleotide synthase: H9L24_17120.
- 5-Carboxyamino-1-(5-phospho-D-ribosyl)imidazole <=> 1-(5-Phospho-D-ribosyl)-5-amino-4-imidazolecarboxylate (R07405, EC 5.4.99.18). Catalysed by 5-(carboxyamino)imidazole ribonucleotide mutase: purE (H9L24_17125).
- 1-(5-Phospho-D-ribosyl)-5-amino-4-imidazolecarboxylate <=> 1-(5'-Phosphoribosyl)-5-amino-4-(N-succinocarboxamide)-imidazole. ATP + 1-(5-Phospho-D-ribosyl)-5-amino-4-imidazolecarboxylate + L-Aspartate <=> ADP + Orthophosphate + 1-(5'-Phosphoribosyl)-5-amino-4-(N-succinocarboxamide)-imidazole (R04591, EC 6.3.2.6). Catalysed by phosphoribosylaminoimidazole-succinocarboxamide synthase: H9L24_17135.
- 1-(5'-Phosphoribosyl)-5-amino-4-(N-succinocarboxamide)-imidazole <=> 1-(5'-Phosphoribosyl)-5-amino-4-imidazolecarboxamide. 1-(5'-Phosphoribosyl)-5-amino-4-(N-succinocarboxamide)-imidazole <=> Fumarate + 1-(5'-Phosphoribosyl)-5-amino-4-imidazolecarboxamide (R04559, EC 4.3.2.2). Catalysed by adenylosuccinate lyase: purB (H9L24_16635).
- 1-(5'-Phosphoribosyl)-5-amino-4-imidazolecarboxamide <=> 1-(5'-Phosphoribosyl)-5-formamido-4-imidazolecarboxamide. 10-Formyltetrahydrofolate + 1-(5'-Phosphoribosyl)-5-amino-4-imidazolecarboxamide <=> Tetrahydrofolate + 1-(5'-Phosphoribosyl)-5-formamido-4-imidazolecarboxamide (R04560, EC 2.1.2.3). Catalysed by phosphoribosylaminoimidazolecarboxamide formyltransferase / IMP cyclohydrolase: purH.
- (2S,3S)-3-Hydroxy-2-methylbutanoyl-CoA <=> 2-Methylbut-2-enoyl-CoA. (2S,3S)-3-Hydroxy-2-methylbutanoyl-CoA <=> 2-Methylbut-2-enoyl-CoA + H2O (R04204, EC 4.2.1.17). Catalysed by enoyl-CoA hydratase: H9L24_11750.
- 2-Octaprenyl-6-methoxy-1,4-benzoquinone <=> 2-Octaprenyl-3-methyl-6-methoxy-1,4-benzoquinone. 2-Octaprenyl-6-methoxy-1,4-benzoquinone + S-Adenosyl-L-methionine <=> 2-Octaprenyl-3-methyl-6-methoxy-1,4-benzoquinone + S-Adenosyl-L-homocysteine (R04990). Catalysed by demethylmenaquinone methyltransferase / 2-methoxy-6-polyprenyl-1,4-benzoquinol methylase: ubiE.
- 2-Octaprenyl-3-methyl-5-hydroxy-6-methoxy-1,4-benzoquinone <=> Ubiquinone-8. 2-Octaprenyl-3-methyl-5-hydroxy-6-methoxy-1,4-benzoquinone + S-Adenosyl-L-methionine <=> Ubiquinone-8 + S-Adenosyl-L-homocysteine (R05614, EC 2.1.1.64). Catalysed by 2-polyprenyl-6-hydroxyphenyl methylase / 3-demethylubiquinone-9 3-methyltransferase: ubiG.
- Very-long-chain acyl-CoA <=> Very-long-chain alpha-carboxyacyl-CoA. ATP + Very-long-chain acyl-CoA + HCO3- <=> ADP + Orthophosphate + Very-long-chain alpha-carboxyacyl-CoA (R13256, EC 6.4.1.-). Catalysed by acetyl-CoA/propionyl-CoA/long-chain acyl-CoA carboxylase, biotin carboxylase, biotin carboxyl carrier protein: H9L24_20580.
- UDP-glucose <=> D-Glucose 1-phosphate. UTP + D-Glucose 1-phosphate <=> Diphosphate + UDP-glucose (R00289, EC 2.7.7.9). Catalysed by UTP--glucose-1-phosphate uridylyltransferase: galU (H9L24_21345).
- UDP-glucose <=> alpha,alpha'-Trehalose 6-phosphate. UDP-glucose + alpha-D-Glucose 6-phosphate <=> UDP + alpha,alpha'-Trehalose 6-phosphate (R02737, EC 2.4.1.15). Catalysed by trehalose 6-phosphate synthase: H9L24_17990.
- Prephytoene diphosphate <=> all-trans-Phytoene + Diphosphate (R07270, EC 2.5.1.32). Catalysed by 15-cis-phytoene synthase: hpnD.
- Enzyme N6-(dihydrolipoyl)lysine + NAD+ <=> Enzyme N6-(lipoyl)lysine + NADH + H+ (R07618, EC 1.8.1.4). Catalysed by dihydrolipoyl dehydrogenase: lpdA.

Other genes on the map
- plsX (H9L24_09675): phosphate acyltransferase PlsX [K03621; EC 2.3.1.274]

This pathway is Biosynthesis of secondary metabolites - Paenacidovorax monticola.
KEGG pathway amon01110

Modules complete in this genome
- Valine/isoleucine biosynthesis, pyruvate => valine / 2-oxobutanoate => isoleucine (M00019)
- Cysteine biosynthesis, serine => cysteine (M00021)
- Phenylalanine biosynthesis, chorismate => phenylpyruvate => phenylalanine (M00024)
- Glyoxylate cycle (M00012)
- Pantothenate biosynthesis, valine/L-aspartate => pantothenate (M00119)
